One subsystem of iCN718 strain model 470.1865, a genome-scale metabolic model of Acinetobacter baumannii strain 470.1865: 20 reactions and 13 genes.

1. Glutamyl-tRNA reductase, EC 1.2.1.70
   L-Glutamyl-tRNA(Glu) + H+ + Nicotinamide adenine dinucleotide phosphate - reduced → L-Glutamate 1-semialdehyde + Nicotinamide adenine dinucleotide phosphate + TRNA (Glu)  (cytosol)
   Genes: ABAYE2976

2. Glutamate-1-semialdehyde aminotransferase, EC 5.4.3.8
   L-Glutamate 1-semialdehyde → 5-Amino-4-oxopentanoate  (cytosol)
   Genes: ABAYE1011

3. Porphobilinogen synthase, EC 4.2.1.24
   2 5-Amino-4-oxopentanoate → 2 H2O + H+ + Porphobilinogen  (cytosol)
   Genes: ABAYE2909

4. Hydroxymethylbilane synthase, EC 2.5.1.61, 4.3.1.8
   H2O + 4 Porphobilinogen → Hydroxymethylbilane + 4 Ammonium  (cytosol)
   Genes: ABAYE3508

5. Uroporphyrinogen-III synthase, EC 4.2.1.75
   Hydroxymethylbilane → H2O + Uroporphyrinogen III  (cytosol)
   Genes: ABAYE3507

6. Uroporphyrinogen methyltransferase, EC 2.1.1.107
   2 S-Adenosyl-L-methionine + Uroporphyrinogen III ⇌ 2 S-Adenosyl-L-homocysteine + Dihydrosirohydrochlorin + H+  (cytosol)
   Genes: ABAYE0758

7. PC2DHG
   Dihydrosirohydrochlorin + H+ + Nicotinamide adenine dinucleotide phosphate → Nicotinamide adenine dinucleotide phosphate - reduced + Sirohydrochlorin  (cytosol)
   Genes: ABAYE0758

8. Sirohydrochlorin ferrochelatase, EC 4.99.1.4
   Fe2+ + Sirohydrochlorin → 3 H+ + Siroheme C42H36FeN4O16  (cytosol)
   Genes: ABAYE0758

9. Uroporphyrinogen decarboxylase (uroporphyrinogen III), EC 4.1.1.37
   4 H+ + Uroporphyrinogen III → 4 CO2 + Coproporphyrinogen III  (cytosol)
   Genes: ABAYE1106

10. Oxygen Independent coproporphyrinogen-III oxidase, EC 1.3.98.3, 1.3.99.22
   2 S-Adenosyl-L-methionine + Coproporphyrinogen III → 2 CO2 + 2 5'-Deoxyadenosine + 2 L-Methionine + Protoporphyrinogen IX  (cytosol)
   Genes: ABAYE3379

11. Ferrochelatase, EC 4.99.1.1
   Fe2+ + Protoporphyrin → 2 H+ + Protoheme C34H30FeN4O4  (cytosol)
   Genes: ABAYE3393

12. Heme O synthase, EC 2.5.1.-
   Farnesyl diphosphate + H2O + Protoheme C34H30FeN4O4 ⇌ Heme O C49H56FeN4O5 + Diphosphate  (cytosol)
   Genes: ABAYE1385

13. Cob(I)alamin adenosyltransferase, EC 2.5.1.17
   ATP C10H12N5O13P3 + Cob(I)alamin + H+ → Adenosylcobalamin + Inorganic triphosphate  (cytosol)
   Genes: ABAYE0605

14. Cobinamide adenyltransferase, EC 2.5.1.17
   ATP C10H12N5O13P3 + Cobinamide + H+ ⇌ Adenosyl cobinamide + Inorganic triphosphate  (cytosol)
   Genes: ABAYE0605

15. Adenosyl cobinamide kinase, EC 2.7.1.156
   Adenosyl cobinamide + ATP C10H12N5O13P3 → Adenosyl cobinamide phosphate + ADP C10H12N5O10P2 + H+  (cytosol)
   Genes: ABAYE1994

16. Adenosyl cobinamide phosphate guanyltransferase, EC 2.7.7.62
   Adenosyl cobinamide phosphate + GTP C10H12N5O14P3 + H+ → Adenosine-GDP-cobinamide + Diphosphate  (cytosol)
   Genes: ABAYE1994

17. Adenosylcobalamin 5'-phosphate synthase, EC 2.7.8.26
   Adenosine-GDP-cobinamide + N1-(alpha-D-ribosyl)-5,6-dimethylbenzimidazole → Adenosylcobalamin + GMP C10H12N5O8P + H+  (cytosol)
   Genes: ABAYE1990

18. GDOCBIK
   Adenosyl cobinamide + GTP C10H12N5O14P3 → Adenosyl cobinamide phosphate + GDP C10H12N5O11P2 + H+  (cytosol)
   Genes: ABAYE1994

19. Cob(I)yrinic acid a,c-diamide adenosyltransferase, EC 2.5.1.17
   ATP C10H12N5O13P3 + Cob(I)yrinate a,c diamide + H+ ⇌ Adenosyl cobyrinate diamide + Inorganic triphosphate  (cytosol)
   Genes: ABAYE0605

20. Uroporphyrinogen decarboxylase (uroporphyrinogen I), EC 4.1.1.37
   4 H+ + Uroporphyrinogen I ⇌ 4 CO2 + Coproporphyrinogen I  (cytosol)
   Genes: ABAYE1106

Genes: ABAYE2976, ABAYE1011, ABAYE2909, ABAYE3508, ABAYE3507, ABAYE0758, ABAYE1106, ABAYE3379, ABAYE3393, ABAYE0605, ABAYE1994, ABAYE1990, ABAYE1385

Subsystem: Porphyrin and chlorophyll metabolism